Others in Escherichia coli KTE99
Subsystem of AGORA2 Escherichia coli KTE99, a genome-scale metabolic model of Escherichia coli KTE99, version 2.01. It holds 6 reactions and 8 genes.

- L-Carnitinyl-CoA <-> crotonobetainyl-CoA + Water in the cytosol. Carnityl-CoA dehydratse (EC 4.2.1.149), encoded by WI3_RS22645 or WP_000004399.1. MetaNetX MNXR20191.
- 2,3-Dihydroxybenzoate + ATP + proton -> (2,3-Dihydroxybenzoyl)adenylate + Diphosphate in the cytosol. 2,3-dihydroxybenzoate adenylate synthase (EC 2.7.7.58), encoded by WI3_RS20110. MetaNetX MNXR1543.
- L-Arginyl-Protein + Water + proton <-> Ammonium + Protein L-citrulline in the cytosol. Protein arginine iminohydrolase, encoded by WI3_RS20390.
- Nicotinamide adenine dinucleotide phosphate + Protein dithiol <-> proton + Nicotinamide adenine dinucleotide phosphate - reduced + Protein disulfide in the cytosol. NADPH protein-disulfide oxidoreductase, encoded by WI3_RS01750. MetaNetX MNXR7442.
- ATP + Dephospho-CoA + proton <-> Adenine + 2-(5-triphosphoribosyl)-3-dephospho-CoA in the cytosol. triphosphoribosyl-dephospho-CoA synthase, encoded by WI3_RS10655 or WP_001295473.1.
- Water + Peptide-L-methionine + Oxidized thioredoxin <-> Peptide-L-methionine (R)-S-oxide + Reduced thioredoxin in the cytosol. Peptide-methionine thioredoxin-disulfide S-oxidoreductase, encoded by WI3_RS14680. MetaNetX MNXR85179.